Base excision repair - Mycoplasmopsis bovis PG45
KEGG pathway mbv03410
Organism: Mycoplasmopsis bovis PG45 (Prokaryotes > Bacteria > Mycoplasmatota > Mycoplasmopsis)
The steps and any description are KEGG's general ones. This genome's genes are matched to them by orthology.
Class: Genetic Information Processing > Replication and repair

Genes:
- MBOVPG45_0077: putative uracil-DNA glycosylase [K03648; EC 3.2.2.27]
- mutM (MBOVPG45_0405): DNA-formamidopyrimidine glycosylase [K10563; EC 3.2.2.23, 4.2.99.18]
- nfo (MBOVPG45_0317): deoxyribonuclease IV (phage-T(4)-induced) [K01151; EC 3.1.21.2]
- ligA (MBOVPG45_0371): DNA ligase (NAD+) [K01972; EC 6.5.1.2]
